SRR9205614.asm1 (Gibbons-Lab/2021_microbiome_course_data), a genome-scale metabolic model of an organism or community that the file does not name: subsystems with one or two reactions
The model file names no subsystems; reactions are grouped by the subsystem or pathway that their identifiers have in BiGG, VMH, KEGG or MetaCyc, so a group may be only a fragment of its pathway.

Alternate Carbon
1. 1,3-propanediol dehydrogenase
   H+ + L-Lactaldehyde + Nicotinamide adenine dinucleotide phosphate - reduced <-> 1,3-Propanediol + Nicotinamide adenine dinucleotide phosphate  (cytosol)
   Genes: k141_105_104

Pantothenate and CoA biosynthesis
1. 2-dehydropantoate formaldehyde-lyase (3-methyl-2-oxobutanoate-forming), EC 2.1.2.11, 4.1.2.12
   2-Dehydropantoate <-> 3-Methyl-2-oxobutanoate + Formaldehyde  (cytosol)
   Genes: k141_64_56
2. Pantoate---beta-alanine ligase, EC 6.3.2.1
   Beta-Alanine + ATP + (R)-Pantoate -> AMP + H+ + (R)-Pantothenate + Diphosphate  (cytosol)
   Genes: k141_55_300

Ubiquinone and other terpenoid-quinone biosynthesis
1. 2 succinyl 6 hydroxy 2 4 cyclohexadiene 1 carboxylate synthase, EC 2.2.1.9, 2.5.1.64, 4.1.1.71, 4.1.3.-, 4.2.99.20
   2-Oxoglutarate + H+ + Isochorismate <-> 2-Succinyl-6-hydroxy-2,4-cyclohexadiene-1-carboxylate + CO2 + Pyruvate  (cytosol)
   Genes: k141_112_22
2. R05611
   All-trans-Heptaprenyl diphosphate + Isopentenyl diphosphate -> All-trans-Octaprenyl diphosphate + Diphosphate  (cytosol)
   Genes: k141_125_9

Alternate Carbon, Butanediol Metabolism
1. Acetoin dehydrogenase
   R Acetoin + Coenzyme A + Nicotinamide adenine dinucleotide -> Acetaldehyde + Acetyl-CoA + H+ + Nicotinamide adenine dinucleotide - reduced  (cytosol)
   Genes: k141_125_86 and k141_92_137

aminophosphonate metabolism
1. 2 aminoethylphosphonate pyruvate transaminase, EC 2.6.1.37
   2-Aminoethylphosphonate + Pyruvate -> Phosphonoacetaldehyde + L-Alanine + H+  (cytosol)
   Genes: k141_21_242
2. Phosphonoacetaldehyde hydrolase, EC 3.11.1.1
   Phosphonoacetaldehyde + H2O -> Acetaldehyde + Phosphate  (cytosol)
   Genes: k141_21_242 or k141_21_243 or k141_26_59

Phosphonate and phosphinate metabolism
1. 2 aminoethylphosphonate pyruvate transaminase
   2-Aminoethylphosphonate + Pyruvate <-> L-Alanine + Phosphonoacetaldehyde + H+  (cytosol)
   Genes: k141_21_242
2. Phosphonoacetaldehyde hydrolase
   H2O + Phosphonoacetaldehyde -> Acetaldehyde + Phosphate  (cytosol)
   Genes: k141_21_243

Thiamine metabolism
1. 4 amino 5 hydroxymethyl 2 methylpyrimidine synthetase
   5-amino-1-(5-phospho-D-ribosyl)imidazole + 2 H+ -> 4-Amino-5-hydroxymethyl-2-methylpyrimidine + Glycolaldehyde + Phosphate  (cytosol)
   Genes: k141_64_20
2. Thiazole synthesis from xylulose
   L-Cysteine + 1-deoxy-D-xylulose + Oxidized ferredoxin + L-Tyrosine -> 4-Hydroxy-benzyl alcohol + 4-Methyl-5-(2-hydroxyethyl)-thiazole + CO2 + Reduced ferredoxin + H2O + 2 H+ + Ammonium + Pyruvate  (cytosol)
   Genes: k141_64_21

Coenzymes and prosthetic groups
1. 4 amino 5 hydroxymethyl 2 methylpyrimidine synthetase
   5-amino-1-(5-phospho-D-ribosyl)imidazole + H2O -> 4-Amino-5-hydroxymethyl-2-methylpyrimidine + Glycolaldehyde + 0.5 O2 + Phosphate  (cytosol)
   Genes: k141_64_20
2. Biotin synthase, EC 2.8.1.6
   Dethiobiotin + 2 Sulfur -> Biotin + Hydrogen sulfide  (cytosol)
   Genes: k141_25_14

Amino acid metabolism: Cysteine and Methionine metabolism
1. O-aceytlhomoserine thiol lyase
   O Acetyl L homoserine + Hydrogen sulfide -> Acetate + L-Homocysteine + H+  (cytosol)
   Genes: k141_26_250

Purine metabolism (De novo)
1. Phosphoribosylaminoimidazole carboxylase  ATP dependent
   5-amino-1-(5-phospho-D-ribosyl)imidazole + ATP + CO2 + H2O -> 5-amino-1-(5-phospho-D-ribosyl)imidazole-4-carboxylate + ADP + 2 H+ + Phosphate  (cytosol)
   Genes: k141_80_103
2. Phosphoribosylamine---glycine ligase, EC 6.3.4.13
   ATP + Glycine + 5-Phospho-beta-D-ribosylamine <-> ADP + N1-(5-Phospho-D-ribosyl)glycinamide + H+ + Phosphate  (cytosol)
   Genes: k141_125_18

IMP Biosynthesis
1. Phosphoribosylaminoimidazole carboxylase, EC 4.1.1.21
   5-amino-1-(5-phospho-D-ribosyl)imidazole + CO2 <-> 5-amino-1-(5-phospho-D-ribosyl)imidazole-4-carboxylate + H+  (cytosol)
   Genes: k141_80_103 or (k141_80_103 and k141_89_162)

Glycerolipid metabolism
1. Alcohol dehydrogenase  glycerol  NADP, EC 1.1.1.2, 1.1.1.21, 1.1.1.372, 1.1.1.72
   D-Glyceraldehyde + H+ + Nicotinamide adenine dinucleotide phosphate - reduced <-> Glycerol + Nicotinamide adenine dinucleotide phosphate  (cytosol)
   Genes: k141_101_5 or k141_73_236 or k141_89_19

1 2 Propanediol Catabolism
1. Alcohol dehydrogenase Propanal, EC 1.1.1.1, 1.1.1.2, 1.1.1.202, 1.1.1.21, 1.1.1.51
   H+ + Nicotinamide adenine dinucleotide - reduced + Propanal <-> Nicotinamide adenine dinucleotide + 1-Propanol  (cytosol)
   Genes: k141_73_236

Phenylalanine, tyrosine and tryptophan biosynthesis
1. Anthranilate synthase 2, EC 4.1.3.27
   Chorismate + Ammonium -> Anthranilate + H2O + H+ + Pyruvate  (cytosol)
   Genes: k141_105_100 or k141_105_101 or (k141_105_100 and k141_105_101)
2. Quinate dehydrogenase  NADP
   Nicotinamide adenine dinucleotide phosphate + Quinate <-> 3-Dehydroquinate + H+ + Nicotinamide adenine dinucleotide phosphate - reduced  (cytosol)
   Genes: k141_55_340

beta-Alanine metabolism
1. Nalpha-(beta-alanyl)-L-histidine hydrolase IR
   L-Carnosine + H2O -> Beta-Alanine + L-Histidine  (cytosol)
   Genes: k141_82_137
2. B alanine pyruvate aminotransferase, EC 2.6.1.18
   Beta-Alanine + Pyruvate <-> L-Alanine + Malonate semialdehyde  (cytosol)
   Genes: k141_25_14

Urea cycle/amino group metabolism
1. Arginase, EC 3.5.3.1
   L-Arginine + H2O -> Ornithine + Urea  (cytosol)
   Genes: k141_106_51

Alanine, aspartate and glutamate metabolism
1. Aspartate 4-decarboxylase, EC 4.1.1.12
   L-Aspartate + H+ -> L-Alanine + CO2  (cytosol)
   Genes: k141_89_137

Cell Envelope Biosynthesis, Cellulose Metabolism
1. Beta glucosidase  periplasmic
   Cellobiose + H2O -> 2 D-Glucose  (periplasm)
   Genes: k141_94_78

Alternate Carbon and Nitrogen source, Nucleotide Metabolism
1. Beta ureidopropionase
   3-Ureidoisobutyrate + H2O + 2 H+ -> L-3-Amino-isobutanoate + CO2 + Ammonium  (cytosol)

ROS Detoxification
1. Catalase, EC 1.11.1.21, 1.11.1.6
   2 Hydrogen peroxide -> 2 H2O + O2  (cytosol)
   Genes: k141_21_189
2. Superoxide dismutase, EC 1.15.1.1
   2 H+ + 2 Superoxide anion -> Hydrogen peroxide + O2  (cytosol)
   Genes: k141_64_25

Other Amino Acid Metabolism
1. Choline dehydrogenase, EC 1.1.1.1
   Choline + Nicotinamide adenine dinucleotide -> Betaine aldehyde + H+ + Nicotinamide adenine dinucleotide - reduced  (cytosol)
   Genes: k141_73_236

Other function
1. Choline dehydrogenase  FAD dependent, EC 1.1.99.1
   Choline + Flavin adenine dinucleotide oxidized -> Betaine aldehyde + Flavin adenine dinucleotide reduced  (cytosol)
   Genes: k141_73_236

Alternate Carbon and Nitrogen source, D Amino acids Metabolism
1. D Amino acid dehydrogenase  D met
   Flavin adenine dinucleotide oxidized + H2O + D-Methionine -> 2-keto-4-methylthiobutyrate + Flavin adenine dinucleotide reduced + Ammonium  (cytosol)

Pyrimidine Biosynthesis
1. Dihydoorotic acid dehydrogenase, EC 1.3.1.14
   Nicotinamide adenine dinucleotide - reduced + Orotate + H+ -> (S)-Dihydroorotate + Nicotinamide adenine dinucleotide  (cytosol)
   Genes: k141_27_6

Pyrimidine metabolism (De novo)
1. DHR_1
   N-Carbamoyl-L-aspartate + H+ <-> (S)-Dihydroorotate + H2O  (cytosol)

Alternate Carbon, Ascorbate and Aldarate Metabolism
1. 2 5 diketo D gluconate reductase
   2,5-diketo-D-gluconate + H+ + Nicotinamide adenine dinucleotide phosphate - reduced -> 2-Dehydro-D-gluconate + Nicotinamide adenine dinucleotide phosphate  (cytosol)
   Genes: k141_101_5

Methionine Salvage
1. Enolase-phosphatase E1, EC 3.1.3.77
   2,3-diketo-5-methylthio-1-phosphopentane + H2O -> 1,2-Dihydroxy-5-(methylthio)pent-1-en-3-one + Phosphate  (cytosol)

Energy Metabolism
1. Menaquinone:FAD oxidoreductase
   Flavin adenine dinucleotide reduced + Menaquinone 8 -> Flavin adenine dinucleotide oxidized + Menaquinol 8  (cytosol)
   Genes: k141_52_16 or (k141_52_16 and k141_52_17)

Methane metabolism
1. Formate dehydrogenase, EC 1.2.1.2
   Formate + Nicotinamide adenine dinucleotide -> CO2 + Nicotinamide adenine dinucleotide - reduced  (cytosol)
   Genes: k141_112_68 or k141_83_237

Phosphate and sulfur
1. FmnRD dependent monooxygenase  methanesulfonate
   Flavin mononucleotide reduced C17H21N4O9P + Methanesulfonate + O2 -> Formaldehyde + FMN C17H19N4O9P + H2O + H+ + Sulfite  (cytosol)

Photosynthesis
1. Ferredoxin---NADP+ reductase, EC 1.18.1.2
   2 Reduced ferredoxin + H+ + Nicotinamide adenine dinucleotide phosphate <-> 2 Oxidized ferredoxin + Nicotinamide adenine dinucleotide phosphate - reduced  (cytosol)
   Genes: k141_105_85
2. Mehler reaction, EC 1.6.3.2
   H+ + Nicotinamide adenine dinucleotide phosphate - reduced + 0.5 O2 -> H2O + Nicotinamide adenine dinucleotide phosphate  (cytosol)
   Genes: k141_87_94

Cholesterol metabolism
1. Farnesyltranstransferase, EC 2.5.1.29
   Farnesyl diphosphate + Isopentenyl diphosphate -> Geranylgeranyl diphosphate + Diphosphate  (cytosol)
   Genes: k141_125_9 or k141_21_123 or k141_73_181

Lysine degradation
1. GCDH
   Glutaryl-CoA mitochondria <-> Crotonoyl-CoA + CO2 + H+  (cytosol)

Vitamin B12 and protoheme metabolism
1. GDOCBIK
   Adenosyl cobinamide + GTP <-> Adenosyl cobinamide phosphate + GDP + H+  (cytosol)
   Genes: k141_21_77

Glucan Metabolism
1. Glucan hydrolysis by beta-1,4- and beta-1,3 glucosidase
   Beta-1,3/1,4-glucan (Barley, n=4, Glc beta1->3,4 Glc) + 3 H2O -> 4 D-Glucose  (cytosol)
   Genes: k141_112_36 or k141_14_5
2. Glucan hydrolysis by beta-1,4- and beta-1,3 glucosidase
   Beta-1,3/1,4-glucan (Barley, n=6, Glc beta1->3,4 Glc) + 5 H2O -> 6 D-Glucose  (cytosol)
   Genes: k141_112_36 or k141_14_5

Photorespiration/Glyoxylate Degredation
1. Gylcine dehydrogenase (deamidating)
   Glyoxylate + H+ + Nicotinamide adenine dinucleotide - reduced + Ammonium -> Glycine + H2O + Nicotinamide adenine dinucleotide  (cytosol)
   Genes: k141_82_186

Calvin cycle/Pentose phosphate pathway
1. Glyoxalase I; Ni-dependent, EC 4.4.1.5
   (R)-S-Lactoylglutathione <-> Reduced glutathione + Methylglyoxal  (cytosol)
   Genes: k141_82_164

Glutathione metabolism
1. Glutathione peroxidase, EC 1.11.1.9
   2 Reduced glutathione + Hydrogen peroxide -> Oxidized glutathione + 2 H2O  (extracellular space)
   Genes: k141_87_260
2. Glutathione peridoxase, EC 1.11.1.9
   2 Reduced glutathione + Hydrogen peroxide -> Oxidized glutathione + 2 H2O  (cytosol)
   Genes: k141_87_260 or k141_94_52

Hydrogen production
1. Bidirectional [NiFe] Hydrogenase, EC 1.12.1.3, 1.12.1.5
   H+ + Nicotinamide adenine dinucleotide phosphate - reduced <-> Hydrogen + Nicotinamide adenine dinucleotide phosphate  (cytosol)
   Genes: k141_112_66 and k141_112_68

Nitrite metabolism
1. Hydroxylamine reductase, EC 1.7.1.10, 1.7.99.1
   2 H+ + Hydroxylamine + Nicotinamide adenine dinucleotide - reduced <-> H2O + Nicotinamide adenine dinucleotide + Ammonium  (cytosol)
   Genes: k141_64_45
2. NTRARz
   Nitrate + Reduced thioredoxin -> H2O + Nitrite + Oxidized thioredoxin  (cytosol)
   Genes: k141_94_52

Teichoic acid biosynthesis
1. Trans-hexaprenyltranstransferase, EC 2.5.1.-
   All trans Hexaprenyl diphosphate + Isopentenyl diphosphate -> All-trans-Heptaprenyl diphosphate + Diphosphate  (cytosol)
   Genes: k141_125_9

Sulfite metabolism
1. 3-Mercaptopyruvate:Cyanide Sulfurtransferase
   Mercaptopyruvate + Sulfite -> Pyruvate + Thiosulfate  (cytosol)

Citrate cycle (TCA cycle)
1. Isocitrate dehydrogenase (NAD), EC 1.1.1.286, 1.1.1.41
   Isocitrate + Nicotinamide adenine dinucleotide <-> 2-Oxoglutarate + CO2 + Nicotinamide adenine dinucleotide - reduced  (cytosol)
   Genes: k141_21_111

Fatty acid elongation
1. B-ketoacyl synthetase (palmitate, n-C16:0), EC 2.3.1.41, 2.3.1.85
   Acetyl-CoA + 20 H+ + 7 Malonyl CoA + 14 Nicotinamide adenine dinucleotide phosphate - reduced -> 7 CO2 + 8 Coenzyme A + 6 H2O + Hexadecanoate (n-C16:0) + 14 Nicotinamide adenine dinucleotide phosphate  (cytosol)
   Genes: (k141_111_4 and k141_77_46) or (k141_73_250 and k141_77_46 and k141_89_6) or (k141_111_4 and k141_73_250 and k141_77_46 and k141_87_7 and k141_89_6)

Channel-type facilitator
1. Potassium transport out via proton antiport
   H+ [extracellular space] + Potassium [cytosol] -> H+ [cytosol] + Potassium [extracellular space]
   Genes: k141_87_165
2. Cation Diffusion Facilitator (Cdf) Tcdb:2.A.4.2.3
   Zinc [extracellular space] -> Zinc [cytosol]
   Genes: k141_112_9 or k141_21_22 or k141_55_117 or k141_77_109

L-alpha-aminoadipic acid (L-AAA) biosynthesis
1. R00457
   2-Oxoglutarate + L-Lysine <-> L 2 Aminoadipate 6 semialdehyde + L-Glutamate  (cytosol)

Laminarine Metabolism
1. Laminaribiase
   H2O + Laminaribiose -> 2 D-Glucose  (cytosol)
   Genes: k141_112_36 or k141_14_5

Cofactor and Prosthetic Group Biosynthesis, Terpenoid backbone biosynthesis
1. 2-C-methyl-D-erythritol 4-phosphate cytidylyltransferase
   2-C-methyl-D-erythritol 4-phosphate + CTP + H+ -> 4-(cytidine 5'-diphospho)-2-C-methyl-D-erythritol + Diphosphate  (cytosol)
   Genes: k141_46_46

Cell Wall/Membrane/Envelope Metabolism
1. Myo-inositol 1-phosphatase
   H2O + 1D-myo-Inositol 1-phosphate -> Myo-Inositol + Phosphate  (cytosol)
   Genes: k141_14_21
2. UDP-N-acetylglucosamine 1-carboxyvinyltransferase
   Phosphoenolpyruvate + UDP-N-acetyl-D-glucosamine -> Phosphate + UDP-N-acetyl-3-O-(1-carboxyvinyl)-D-glucosamine  (cytosol)
   Genes: k141_21_250

Cofactor biosynthesis: Folate biosynthesis
1. 5, 10 methylenetetrahydrofolate reductase NADPH, EC 1.5.1.20
   2 H+ + 5,10-Methylenetetrahydrofolate + Nicotinamide adenine dinucleotide phosphate - reduced -> 5-Methyltetrahydrofolate + Nicotinamide adenine dinucleotide phosphate  (cytosol)
   Genes: k141_101_69 or k141_73_293

Other
1. Ammomnium proton dissociation
   H+ + Ammonia <-> Ammonium  (cytosol)
   Genes: none (spontaneous)

Biomass and maintenance functions
1. Nucleoside-triphosphatase (ATP), EC 3.6.1.15, 3.6.1.3, 3.6.1.5, 3.6.1.8, 3.6.3.1, 3.6.3.10, 3.6.3.11, 3.6.3.12, 3.6.3.14, 3.6.3.15, 3.6.3.16, 3.6.3.17, 3.6.3.18, 3.6.3.19, 3.6.3.2, 3.6.3.20, 3.6.3.21, 3.6.3.22, 3.6.3.23, 3.6.3.24, 3.6.3.25, 3.6.3.26, 3.6.3.27, 3.6.3.28, 3.6.3.29, 3.6.3.3, 3.6.3.30, 3.6.3.31, 3.6.3.32, 3.6.3.33, 3.6.3.34, 3.6.3.35, 3.6.3.36, 3.6.3.37, 3.6.3.38, 3.6.3.39, 3.6.3.4, 3.6.3.40, 3.6.3.41, 3.6.3.42, 3.6.3.43, 3.6.3.44, 3.6.3.46, 3.6.3.47, 3.6.3.48, 3.6.3.49, 3.6.3.5, 3.6.3.50, 3.6.3.51, 3.6.3.52, 3.6.3.53, 3.6.3.54, 3.6.3.6, 3.6.3.7, 3.6.3.8, 3.6.3.9, 3.6.4.1, 3.6.4.10, 3.6.4.11, 3.6.4.12, 3.6.4.13, 3.6.4.2, 3.6.4.3, 3.6.4.4, 3.6.4.5, 3.6.4.6, 3.6.4.7, 3.6.4.8, 3.6.4.9
   ATP + H2O -> ADP + H+ + Phosphate  (cytosol)
   Genes: k141_26_183 or k141_45_107
2. ATP maintenance requirement, EC 3.6.1.15, 3.6.1.3, 3.6.1.5
   ATP + H2O -> ADP + H+ + Phosphate  (cytosol)

Gluconeogenesis
1. Pyruvate dehydrogenase (lipoamide), EC 1.2.4.1
   H+ + Lipoamide + Pyruvate -> S-Acetyldihydrolipoamide + CO2  (cytosol)
   Genes: k141_92_138
2. Pyruvate dehydrogenase (dihydrolipoamide) reversible, EC 2.3.1.12, 2.3.1.168
   S-Acetyldihydrolipoamide + Coenzyme A <-> Acetyl-CoA + Dihydrolipoamide  (cytosol)
   Genes: k141_92_138

Vitamin B6 metabolism
1. Pyridoxamine-pyruvic transaminase
   Pyridoxamine + Pyruvate <-> L-Alanine + Pyridoxal  (cytosol)
2. Pyridoxine oxidase, EC 1.1.3.12, 1.4.3.5
   O2 + Pyridoxine -> Hydrogen peroxide + Pyridoxal  (cytosol)
   Genes: k141_82_167

Aromatic Compounds Degradation, Phenylacetyl CoA Catabolom
1. Phenethylamine pqq  oxidoreductase  deaminating
   H2O + Phenethylamine + Pyrroloquinoline-quinone -> Ammonium + Phenylacetaldehyde + Reduced pyrroloquinoline-quinone  (periplasm)

Inorganic polyphosphates metabolism
1. Polyphosphate utilization  GDP dependent
   47 GDP + Polyphosphate 50 -> 47 GTP + Inorganic triphosphate  (cytosol)
   Genes: k141_105_111
2. Polyphosphate kinase  PolyP synthesis
   47 ATP + Inorganic triphosphate <-> 47 ADP + Polyphosphate 50  (cytosol)
   Genes: k141_105_111

CoA Biosynthesis
1. 4'-Phosphopantothenate:L-cysteine ligase, EC 6.3.2.5
   D-4'-Phosphopantothenate + ATP + L-Cysteine -> N-((R)-4-Phosphopantothenoyl)-L-cysteine + AMP + H+ + Diphosphate  (cytosol)
   Genes: k141_122_159

Translation
1. Pseudouridylate synthase
   Alpha-D-Ribose 5-phosphate + Uracil -> H2O + Pseudouridine 5 phosphate  (cytosol)
   Genes: k141_105_245 or k141_73_165

Pyridoxine Metabolism
1. Pyridoxal oxidase, EC 1.4.3.5
   2 Hydrogen peroxide + Pyridoxamine -> 2 H2O + Ammonium + 0.5 O2 + Pyridoxal  (cytosol)
   Genes: k141_82_167

Raffinose Metabolism
1. Raffinose hydrolyzing enzyme, EC 3.2.1.26
   H2O + Raffinose -> D-Fructose + Melibiose  (cytosol)
   Genes: k141_82_3

Glycogen and sucrose metabolism
1. Sucrose phosphate synthase, EC 2.4.1.14
   D-Fructose 6-phosphate + UDPglucose -> H+ + Sucrose 6-phosphate + UDP  (cytosol)
   Genes: k141_83_219

FUM transport
1. Succinate:fumarate antiporter
   Fumarate [extracellular space] + Succinate [cytosol] <-> Fumarate [cytosol] + Succinate [extracellular space]
   Genes: k141_14_85

Thiamin Biosynthesis
1. THZSN
   L-Cysteine + 1-deoxy-D-xylulose + L-Tyrosine -> 4-Hydroxy-benzyl alcohol + 4-Methyl-5-(2-hydroxyethyl)-thiazole + CO2 + H2O + 2 H+ + Ammonium + Pyruvate  (cytosol)
   Genes: k141_64_18

Tryptophan metabolism
1. Tryptophan transaminase, EC 2.6.1.27
   2-Oxoglutarate + L-Tryptophan <-> L-Glutamate + Indolepyruvate  (cytosol)
   Genes: k141_26_242 or k141_46_58 or k141_73_175 or k141_75_25

Aminosugar metabolism
1. UDP-N-acetyl-D-glucosamine 2-epimerase (Hydrolysis), EC 3.2.1.183, 5.1.3.14, 5.1.3.7
   H2O + UDP-N-acetyl-D-glucosamine <-> N-Acetyl-D-mannosamine + H+ + UDP  (cytosol)
   Genes: k141_105_194 or k141_79_48 or k141_83_187
2. UDP-N-acetylglucosamine 4-epimerase, EC 5.1.3.2, 5.1.3.7
   UDP-N-acetyl-D-glucosamine <-> UDP-N-acetyl-D-galactosamine  (cytosol)
   Genes: k141_105_150 or k141_105_205 or k141_105_222 or k141_79_48